Galactose metabolism in Proteus mirabilis ATCC 29906
Subsystem of AGORA2 Proteus mirabilis ATCC 29906, a genome-scale metabolic model of Proteus mirabilis ATCC 29906, version 2.01. It holds 6 reactions and 8 genes.
Reactions are grouped by the subsystem they have in other AGORA2 strains.

reaction | equation | compartment | EC | gene rule | PMID
DDPGALA: 2-dehydro-3-deoxy-6-phosphogalactonate aldolase | 2-Dehydro-3-deoxy-D-galactonate 6-phosphate <=> Glyceraldehyde 3-phosphate + Pyruvate | cytoplasm | 4.1.2.21 | g.2021.peg.1436 | -
TGBPA: Tagatose-bisphosphate aldolase | D-Tagatose 1,6-biphosphate <=> Dihydroxyacetone phosphate + Glyceraldehyde 3-phosphate | cytoplasm | 4.1.2.40 | g.2021.peg.241 | -
GALK: Galactokinase | ATP + D-Galactose => ADP + D-galactopyranose 1-phosphate + proton | cytoplasm | 2.7.1.6 | g.2021.peg.3035 | -
GALT: Galactose-1-Phosphate Uridylyltransferase | D-galactopyranose 1-phosphate + proton + UTP <=> Diphosphate + UDP-D-galactose(2-) | cytoplasm | 2.7.7.10, 2.7.7.64 | g.2021.peg.3473 | -
UDPG4E: UDPglucose 4-Epimerase | UDPglucose <=> UDP-D-galactose(2-) | cytoplasm | 5.1.3.2 | g.2021.peg.3426 or g.2021.peg.2841 | -
GALU: UTP-Glucose-1-Phosphate Uridylyltransferase | D-Glucose 1-phosphate + proton + UTP <=> Diphosphate + UDPglucose | cytoplasm | 2.7.7.9 | g.2021.peg.2324 or g.2021.peg.2127 | -